Styrene degradation in Listeria monocytogenes N53-1
Subsystem of Path2Models BMID000000142481, a genome-scale metabolic model of Listeria monocytogenes N53-1. It holds 3 reactions and 3 genes.
The model assigns no subsystems; reactions are grouped by the KEGG pathway of their KEGG reaction, so a group may be only a fragment of its pathway. Arrows are two-way because the pipeline did not curate directions.

reaction | equation | compartment | EC | gene rule | PMID
MNXR706_i: 2-phenylacetamide amidohydrolase | H(+) + H2O + 2-phenylacetamide <-> H(+) + NH4(+) + phenylacetate | intracellular | 3.5.1.4 | BN419_1019 or BN419_3096 | -
MNXR55043_i: R05551 | H2O + acrylamide <-> acrylate + NH4(+) | intracellular | 3.5.1.4, 3.5.1.49 | BN419_1019 or BN419_3096 | -
MNXR16160_i: R05508 | (S)-lactate + acetyl-CoA(4-) <-> lactoyl-CoA(4-) + acetate | intracellular | 2.8.3.1 | BN419_2623 | -